One subsystem of 382_genome (pavan-kumar-s/community_modelling), a genome-scale metabolic model of an organism or community that the file does not name: 11 reactions and 2 genes.

reaction | equation | compartment | EC | gene rule | PMID
L-Arabinono-1,5-lactone lactonohydrolase | H2O + L-Arabinono-1,5-lactone => H+ + L-Arabinonate | cytosol | 3.1.1.17 | - | -
L-Gulono-1,4-lactone lactonohydrolase | H2O + L-Gulonolactone <=> H+ + Gulonate | cytosol | 3.1.1.17 | - | -
epsilon-Caprolactone lactonohydrolase | H2O + 2-Oxepanone => H+ + 6-Hydroxyhexanoate | cytosol | 3.1.1.17 | - | -
L-Dehydroascorbate lactonohydrolase | H2O + Dehydroascorbate => 2,3-Dioxo-L-gulonate | cytosol | 3.1.1.17 | - | -
2-dehydro-D-gluconate:NADP+ 2-oxidoreductase | NADP + 2-Dehydro-D-gluconate <=> H+ + NADPH + 2,5-diketo-D-gluconate | cytosol | 1.1.1.274 | NODE_1_1691424_1692236 | -
2-dehydro-L-idonate:NADP+ 5-oxidoreductase | H+ + NADPH + 2,5-diketo-D-gluconate <=> NADP + 2-Dehydro-L-gulonate | cytosol | 1.1.1.274 | NODE_1_1691424_1692236 | -
2-dehydro-L-idonate:NADP+ 5-oxidoreductase | NADP + 2-Dehydro-D-galactonate <=> H+ + NADPH + 2,5-diketo-D-gluconate | cytosol | 1.1.1.274 | NODE_1_1691424_1692236 | -
D-glucose:ubiquinone oxidoreductase | D-Glucose + Q => Gluconolactone + QH2 | cytosol | 1.1.5.2 | NODE_1_3431876_3429489 | -
D-Glucono-1,5-lactone lactonohydrolase | H2O + Gluconolactone => H+ + GLCN | cytosol | 3.1.1.17 | - | -
D-glucose:ubiquinone oxidoreductase | beta-D-Glucose + Q => Gluconolactone + QH2 | cytosol | 1.1.5.2 | NODE_1_3431876_3429489 | -
D-glucose:ubiquinone oxidoreductase | Q + ALPHA-D-GLUCOSE => Gluconolactone + QH2 | cytosol | 1.1.5.2 | NODE_1_3431876_3429489 | -

Genes: NODE_1_1691424_1692236, NODE_1_3431876_3429489

Subsystem: L-ascorbate biosynthesis VI (engineered pathway)